EMBL GEMs Lysinibacillus fusiformis RB 21: Coenzymes and prosthetic groups
Organism: Lysinibacillus fusiformis RB 21
5 reactions and 4 genes.
The model file names no subsystems; reactions are grouped by the subsystem or pathway that their identifiers have in BiGG, VMH, KEGG or MetaCyc, so a group may be only a fragment of its pathway.

1. 4 amino 5 hydroxymethyl 2 methylpyrimidine synthetase (AHMMPS_1)
   5-amino-1-(5-phospho-D-ribosyl)imidazole + H2O → 4-Amino-5-hydroxymethyl-2-methylpyrimidine + Glycolaldehyde + 0.5 O2 + Phosphate  (cytosol)
   Genes: thiC

2. Biotin synthase (BTS_1), EC 2.8.1.6
   Dethiobiotin + 2 Sulfur → Biotin + H+ + Hydrogen sulfide  (cytosol)
   Genes: bioB

3. Uroporphyrinogen methyltransferase (UPP3MT_2), EC 2.1.1.107
   2 S-Adenosyl-L-methionine + Uroporphyrinogen III → 2 S-Adenosyl-L-homocysteine + 2 H+ + Dihydrosirohydrochlorin  (cytosol)
   Genes: cobA or cobA

4. Sirohydrochlorin dehydrogenase  NAD (SHCHD2_1), EC 1.3.1.76
   Nicotinamide adenine dinucleotide + Dihydrosirohydrochlorin → H+ + Nicotinamide adenine dinucleotide - reduced + Sirohydrochlorin  (cytosol)

5. Sirohydrochlorin ferrochetalase (SHCHF_2), EC 4.99.1.4
   Fe2+ + Sirohydrochlorin → 2 H+ + Siroheme  (cytosol)
   Genes: HR49_RS05280